Pathway: Metabolic pathways - Allobosea sp. 685 (part 3 of 5)
KEGG pathway bose01100
Organism: Allobosea sp. 685 (Prokaryotes > Bacteria > Alphaproteobacteria > Allobosea)
Projected from a reference pathway through KEGG orthologs, so not all of it need apply to this organism.
Only part of this genome's gene assignments is listed here.

Ubiquinone biosynthesis, prokaryotes, chorismate (+ polyprenyl-PP) => ubiquinol (module M00117, partly present):
Step 7: 2-Methoxy-6-all-trans-polyprenyl-1,4-benzoquinol <=> 5-Methoxy-2-methyl-3-(all-trans-polyprenyl)benzene-1,4-diol. S-Adenosyl-L-methionine + 2-Methoxy-6-all-trans-polyprenyl-1,4-benzoquinol <=> S-Adenosyl-L-homocysteine + 5-Methoxy-2-methyl-3-(all-trans-polyprenyl)benzene-1,4-diol (R09737, EC 2.1.1.201). Catalysed by demethylmenaquinone methyltransferase / 2-methoxy-6-polyprenyl-1,4-benzoquinol methylase: ubiE (RMR04_30240).
Step 8: 5-Methoxy-2-methyl-3-(all-trans-polyprenyl)benzene-1,4-diol <=> 3-Demethylubiquinol. Reaction R12067.
Step 9: 3-Demethylubiquinol <=> Ubiquinol. S-Adenosyl-L-methionine + 3-Demethylubiquinol <=> S-Adenosyl-L-homocysteine + Ubiquinol (R12657, EC 2.1.1.64). Catalysed by 2-polyprenyl-6-hydroxyphenyl methylase / 3-demethylubiquinone-9 3-methyltransferase: ubiG.

C5 isoprenoid biosynthesis, non-mevalonate pathway (module M00096, partly present):
Step 1: D-Glyceraldehyde 3-phosphate + Pyruvate <=> 1-Deoxy-D-xylulose 5-phosphate. Pyruvate + D-Glyceraldehyde 3-phosphate <=> 1-Deoxy-D-xylulose 5-phosphate + CO2 (R05636, EC 2.2.1.7). Catalysed by 1-deoxy-D-xylulose-5-phosphate synthase: dxs (RMR04_22180).
Step 2: 1-Deoxy-D-xylulose 5-phosphate <=> 2-C-Methyl-D-erythritol 4-phosphate. 2-C-Methyl-D-erythritol 4-phosphate + NADP+ <=> 1-Deoxy-D-xylulose 5-phosphate + NADPH + H+ (R05688, EC 1.1.1.267). Catalysed by 1-deoxy-D-xylulose-5-phosphate reductoisomerase: dxr (RMR04_13815).
Step 3: 2-C-Methyl-D-erythritol 4-phosphate <=> 4-(Cytidine 5'-diphospho)-2-C-methyl-D-erythritol. Reaction R05633.
Step 4: 4-(Cytidine 5'-diphospho)-2-C-methyl-D-erythritol <=> 2-Phospho-4-(cytidine 5'-diphospho)-2-C-methyl-D-erythritol. Reaction R05634.
Step 5: 2-Phospho-4-(cytidine 5'-diphospho)-2-C-methyl-D-erythritol <=> 2-C-Methyl-D-erythritol 2,4-cyclodiphosphate. Reaction R05637.
Step 6: 2-C-Methyl-D-erythritol 2,4-cyclodiphosphate <=> 1-Hydroxy-2-methyl-2-butenyl 4-diphosphate. 2-C-Methyl-D-erythritol 2,4-cyclodiphosphate + 2 Reduced ferredoxin <=> 1-Hydroxy-2-methyl-2-butenyl 4-diphosphate + H2O + 2 Oxidized ferredoxin (R08689, EC 1.17.7.1). Catalysed by (E)-4-hydroxy-3-methylbut-2-enyl-diphosphate synthase: ispG (RMR04_01330). Alternatively: 1-Hydroxy-2-methyl-2-butenyl 4-diphosphate + H2O + Oxidized flavodoxin <=> 2-C-Methyl-D-erythritol 2,4-cyclodiphosphate + Reduced flavodoxin (R10859, EC 1.17.7.3). Catalysed by (E)-4-hydroxy-3-methylbut-2-enyl-diphosphate synthase: ispG.
Step 7: 1-Hydroxy-2-methyl-2-butenyl 4-diphosphate <=> Isopentenyl diphosphate. 1-Hydroxy-2-methyl-2-butenyl 4-diphosphate + 2 Reduced ferredoxin + 2 H+ <=> Isopentenyl diphosphate + 2 Oxidized ferredoxin + H2O (R05884, EC 1.17.7.4). Catalysed by 4-hydroxy-3-methylbut-2-en-1-yl diphosphate reductase: ispH (RMR04_23460).
Step 8: Isopentenyl diphosphate <=> Dimethylallyl diphosphate. Reaction R01123.

Siroheme biosynthesis, glutamyl-tRNA => siroheme (module M00846, partly present):
Step 1: L-Glutamyl-tRNA(Glu) <=> (S)-4-Amino-5-oxopentanoate. Reaction R04109.
Step 2: (S)-4-Amino-5-oxopentanoate <=> 5-Aminolevulinate. Reaction R02272.
Step 3: 5-Aminolevulinate <=> Porphobilinogen. Reaction R00036 (hemB), as in step 4 of module M00121.
Step 4: Porphobilinogen <=> Hydroxymethylbilane. Reaction R00084 (hemC), as in step 5 of module M00121.
Step 5: Hydroxymethylbilane <=> Uroporphyrinogen III. Reaction R03165.
Step 6: Uroporphyrinogen III <=> Precorrin 2. 2 S-Adenosyl-L-methionine + Uroporphyrinogen III <=> 2 S-Adenosyl-L-homocysteine + Precorrin 2 (R03194, EC 2.1.1.107). Catalysed by uroporphyrin-III C-methyltransferase / precorrin-2 dehydrogenase / sirohydrochlorin ferrochelatase: cysG (RMR04_14085).
Step 7: Precorrin 2 <=> Sirohydrochlorin. Precorrin 2 + NAD+ <=> Sirohydrochlorin + NADH + H+ (R03947, EC 1.3.1.76). Catalysed by uroporphyrin-III C-methyltransferase / precorrin-2 dehydrogenase / sirohydrochlorin ferrochelatase: cysG.
Step 8: Sirohydrochlorin <=> Siroheme. Siroheme + 2 H+ <=> Fe2+ + Sirohydrochlorin (R02864, EC 4.99.1.4). Catalysed by uroporphyrin-III C-methyltransferase / precorrin-2 dehydrogenase / sirohydrochlorin ferrochelatase: cysG.

Pyrimidine degradation, uracil => beta-alanine, thymine => 3-aminoisobutanoate (module M00046, partly present):
Step 1: Uracil <=> 5,6-Dihydrouracil. Reaction R00978 or R00977.
Step 2: 5,6-Dihydrouracil <=> 3-Ureidopropionate. 5,6-Dihydrouracil + H2O <=> 3-Ureidopropionate (R02269, EC 3.5.2.2). Catalysed by dihydropyrimidinase: hydA (RMR04_05715), hydA (RMR04_16775), hydA (RMR04_25795).
Step 3: 3-Ureidopropionate <=> beta-Alanine. 3-Ureidopropionate + H2O <=> beta-Alanine + CO2 + Ammonia (R00905, EC 3.5.1.6). Catalysed by beta-ureidopropionase / N-carbamoyl-L-amino-acid hydrolase: RMR04_05720.
Step 4: New starting compound: Thymine <=> (R)-5,6-Dihydrothymine. Reaction R01415 or R11026.
Step 5: (R)-5,6-Dihydrothymine <=> (R)-3-Ureidoisobutyrate. (R)-5,6-Dihydrothymine + H2O <=> (R)-3-Ureidoisobutyrate (R03055, EC 3.5.2.2). Catalysed by dihydropyrimidinase: hydA.
Step 6: (R)-3-Ureidoisobutyrate <=> (R)-3-Amino-2-methylpropanoate. (R)-3-Ureidoisobutyrate + H2O <=> (R)-3-Amino-2-methylpropanoate + CO2 + Ammonia (R04666, EC 3.5.1.6). Catalysed by beta-ureidopropionase / N-carbamoyl-L-amino-acid hydrolase: RMR04_05720.

Deoxyribonucleotide biosynthesis, ADP/GDP/CDP/UDP => dATP/dGTP/dCTP/dUTP (module M00053, partly present):
Step 1: ADP <=> dADP. Reaction R02017.
Step 2: dADP <=> dATP. ATP + dADP <=> ADP + dATP (R01137, EC 2.7.4.6). Catalysed by nucleoside-diphosphate kinase: ndk.
Step 3: New starting compound: GDP <=> dGDP. Reaction R02019.
Step 4: dGDP <=> dGTP. ATP + dGDP <=> ADP + dGTP (R01857, EC 2.7.4.6). Catalysed by nucleoside-diphosphate kinase: ndk.
Step 5: New starting compound: CDP <=> dCDP. Reaction R02024.
Step 6: dCDP <=> dCTP. ATP + dCDP <=> ADP + dCTP (R02326, EC 2.7.4.6). Catalysed by nucleoside-diphosphate kinase: ndk.
Step 7: New starting compound: UDP <=> dUDP. Reaction R02018.
Step 8: dUDP <=> dUTP. Reaction R02331 (ndk), as in step 2 of module M00938.

Glycine cleavage system (module M00621, partly present):
Step 1: Glycine + Lipoylprotein <=> [Protein]-S8-aminomethyldihydrolipoyllysine + CO2 (R03425, EC 1.4.4.2). Catalysed by glycine cleavage system P protein (glycine dehydrogenase) subunit 1: gcvPA (RMR04_23305).
Step 2: [Protein]-S8-aminomethyldihydrolipoyllysine + Tetrahydrofolate <=> Dihydrolipoylprotein + 5,10-Methylenetetrahydrofolate + Ammonia (R04125, EC 2.1.2.10). Catalysed by glycine cleavage system T protein (aminomethyltransferase): gcvT (RMR04_23315).
Step 3: Dihydrolipoylprotein <=> Lipoylprotein. Dihydrolipoylprotein + NAD+ <=> Lipoylprotein + NADH + H+ (R03815, EC 1.8.1.4). Catalysed by dihydrolipoyl dehydrogenase: lpdA.
Step 4: From the substrate of step 2: Glycine + Tetrahydrofolate <=> Ammonia + 5,10-Methylenetetrahydrofolate. Glycine + Tetrahydrofolate + NAD+ <=> 5,10-Methylenetetrahydrofolate + Ammonia + CO2 + NADH + H+ (R01221, EC 1.4.1.27). Catalysed by glycine cleavage system P protein (glycine dehydrogenase) subunit 1: gcvPA; dihydrolipoyl dehydrogenase: lpdA; glycine cleavage system T protein (aminomethyltransferase): gcvT; glycine cleavage system H protein: gcvH (RMR04_23310).

Proline metabolism (module M00972, partly present):
Step 1: L-Ornithine <=> L-Glutamate 5-semialdehyde. L-Ornithine + 2-Oxoglutarate <=> L-Glutamate 5-semialdehyde + L-Glutamate (R00667, EC 2.6.1.13). Catalysed by ornithine--oxo-acid transaminase: rocD (RMR04_20450).
Step 2: L-Glutamate 5-semialdehyde <=> (S)-1-Pyrroline-5-carboxylate. L-Glutamate 5-semialdehyde <=> (S)-1-Pyrroline-5-carboxylate + H2O (R03314). Non-enzymatic.
Step 3: (S)-1-Pyrroline-5-carboxylate <=> L-Proline. L-Proline + NAD+ <=> (S)-1-Pyrroline-5-carboxylate + NADH + H+ (R01248, EC 1.5.1.2). Catalysed by pyrroline-5-carboxylate reductase: proC. Alternatively: Reaction R01251 (proC), as in step 4 of module M00015.
Step 4: L-Proline <=> (S)-1-Pyrroline-5-carboxylate. Reaction R01253 (putA), as in step 1 of module M00970.

Guanine ribonucleotide degradation, GMP => Urate (module M00959, partly present):
Step 1: GMP <=> Guanosine. GMP + H2O <=> Guanosine + Orthophosphate (R01227, EC 3.1.3.5). Catalysed by 5'/3'-nucleotidase: surE.
Step 2: Guanosine <=> Guanine. Guanosine + Orthophosphate <=> Guanine + alpha-D-Ribose 1-phosphate (R02147, EC 2.4.2.1). Catalysed by purine-nucleoside phosphorylase: RMR04_26390; purine-nucleoside/S-methyl-5'-thioadenosine phosphorylase / adenosine deaminase: pgeF.
Step 3: Guanine <=> Xanthine. Guanine + H2O <=> Xanthine + Ammonia (R01676, EC 3.5.4.3). Catalysed by guanine deaminase: guaD (RMR04_21560).
Step 4: Xanthine <=> Urate. Reaction R02103 (paoC, paoA), as in step 7 of module M00958.

Ornithine-ammonia cycle (module M00978, partly present):
Step 1: Ammonia <=> L-Glutamine. ATP + L-Glutamate + Ammonia <=> ADP + Orthophosphate + L-Glutamine (R00253, EC 6.3.1.2). Catalysed by glutamine synthetase: glnA (RMR04_14680).
Step 2: L-Glutamine <=> Carbamoyl phosphate. 2 ATP + L-Glutamine + HCO3- + H2O <=> 2 ADP + Orthophosphate + L-Glutamate + Carbamoyl phosphate (R00575, EC 6.3.5.5). Catalysed by carbamoyl-phosphate synthase large subunit: carB (RMR04_08080); carbamoyl-phosphate synthase small subunit: carA (RMR04_08205).
Step 3: Carbamoyl phosphate <=> L-Citrulline. Carbamoyl phosphate + L-Ornithine <=> Orthophosphate + L-Citrulline (R01398, EC 2.1.3.3). Catalysed by ornithine carbamoyltransferase: argF (RMR04_29945).
Step 4: L-Citrulline <=> N-(L-Arginino)succinate. Reaction R01954.
Step 5: N-(L-Arginino)succinate <=> L-Arginine. N-(L-Arginino)succinate <=> Fumarate + L-Arginine (R01086, EC 4.3.2.1). Catalysed by argininosuccinate lyase: RMR04_25965, RMR04_28360.
Step 6: L-Arginine <=> CO2 + Ammonia. Reaction R13308.

Pyrimidine ribonucleotide biosynthesis, UMP => UDP/UTP,CDP/CTP (module M00052, partly present):
Step 1: UMP <=> UDP. ATP + UMP <=> ADP + UDP (R00158, EC 2.7.4.22). Catalysed by uridylate kinase: pyrH (RMR04_13790).
Step 2: UDP <=> UTP. ATP + UDP <=> ADP + UTP (R00156, EC 2.7.4.6). Catalysed by nucleoside-diphosphate kinase: ndk.
Step 3: UTP <=> CTP. Reaction R00571 or R00573.
Step 4: CTP <=> CDP. ATP + CDP <=> ADP + CTP (R00570, EC 2.7.4.6). Catalysed by nucleoside-diphosphate kinase: ndk.

Glucuronate degradation, glucuronate => pyruvate + glyceraldehyde-3P (module M00061, partly present):
Step 1: D-Glucuronate <=> D-Fructuronate (R01482, EC 5.3.1.12). Catalysed by glucuronate isomerase: uxaC (RMR04_05210).
Step 2: D-Fructuronate <=> D-Mannonate. Reaction R02454.
Step 3: D-Mannonate <=> 2-Dehydro-3-deoxy-D-gluconate. Reaction R05606.
Step 4: 2-Dehydro-3-deoxy-D-gluconate <=> 2-Dehydro-3-deoxy-6-phospho-D-gluconate. ATP + 2-Dehydro-3-deoxy-D-gluconate <=> ADP + 2-Dehydro-3-deoxy-6-phospho-D-gluconate (R01541, EC 2.7.1.45). Catalysed by 2-dehydro-3-deoxygluconokinase: RMR04_07075.
Step 5: 2-Dehydro-3-deoxy-6-phospho-D-gluconate <=> Pyruvate + D-Glyceraldehyde 3-phosphate. 2-Dehydro-3-deoxy-6-phospho-D-gluconate <=> D-Glyceraldehyde 3-phosphate + Pyruvate (R05605, EC 4.1.2.14). Catalysed by 2-dehydro-3-deoxyphosphogluconate aldolase / (4S)-4-hydroxy-2-oxoglutarate aldolase: eda (RMR04_23985).

Propanoyl-CoA metabolism, propanoyl-CoA => succinyl-CoA (module M00741, partly present):
Step 1: Propanoyl-CoA <=> (S)-Methylmalonyl-CoA. ATP + Propanoyl-CoA + HCO3- <=> ADP + Orthophosphate + (S)-Methylmalonyl-CoA (R01859, EC 6.4.1.3). Catalysed by propionyl-CoA carboxylase alpha subunit: RMR04_00710.
Step 2: (S)-Methylmalonyl-CoA <=> (R)-Methylmalonyl-CoA. (R)-Methylmalonyl-CoA <=> (S)-Methylmalonyl-CoA (R02765, EC 5.1.99.1). Catalysed by methylmalonyl-CoA/ethylmalonyl-CoA epimerase: mce (RMR04_13520).
Step 3: (R)-Methylmalonyl-CoA <=> Succinyl-CoA (R00833, EC 5.4.99.2). Catalysed by methylmalonyl-CoA mutase: RMR04_00720.

Trehalose biosynthesis, D-glucose-1P => trehalose (module M00565, partly present):
Step 1: D-Glucose 1-phosphate <=> ADP-glucose. Reaction R00948.
Step 2: ADP-glucose <=> Amylose. ADP-glucose + Amylose <=> ADP + Amylose (R02421, EC 2.4.1.21). Catalysed by starch synthase: glgA (RMR04_09445).
Step 3: Amylose <=> Starch (R02110, EC 2.4.1.18). Catalysed by 1,4-alpha-glucan branching enzyme: glgB (RMR04_09435).
Step 4: Starch <=> Maltodextrin. Starch + n H2O <=> (n+1) Maltodextrin (R11261, EC 3.2.1.68). Catalysed by isoamylase: glgX (RMR04_09450).
Step 5: Maltodextrin <=> 1-alpha-D-[(1->4)-alpha-D-Glucosyl](n-1)-alpha-D-glucopyranoside. Reaction R01824.
Step 6: 1-alpha-D-[(1->4)-alpha-D-Glucosyl](n-1)-alpha-D-glucopyranoside <=> alpha,alpha-Trehalose. Reaction R11256.

Pantothenate biosynthesis, 2-oxoisovalerate/spermine => pantothenate (module M00913, partly present):
Step 1: 3-Methyl-2-oxobutanoic acid <=> 2-Dehydropantoate. 5,10-Methylenetetrahydrofolate + 3-Methyl-2-oxobutanoic acid + H2O <=> Tetrahydrofolate + 2-Dehydropantoate (R01226, EC 2.1.2.11). Catalysed by 3-methyl-2-oxobutanoate hydroxymethyltransferase: panB (RMR04_15995).
Step 2: 2-Dehydropantoate <=> (R)-Pantoate. Reaction R02472.
Step 3: New starting compound: Spermine <=> 3-Aminopropanal. Reaction R09076.
Step 4: 3-Aminopropanal <=> beta-Alanine. 3-Aminopropanal + NAD+ + H2O <=> beta-Alanine + NADH + H+ (R00904, EC 1.2.1.3). Catalysed by aldehyde dehydrogenase (NAD+): RMR04_27945, RMR04_28265.
Step 5: (R)-Pantoate + beta-Alanine <=> Pantothenate. ATP + (R)-Pantoate + beta-Alanine <=> AMP + Diphosphate + Pantothenate (R02473, EC 6.3.2.1). Catalysed by pantoate--beta-alanine ligase: panC (RMR04_11530).

Thiamine biosynthesis, archaea, AIR (+ NAD+) => TMP/TPP (module M00896, partly present):
Step 1: Glycine + NAD+ <=> ADP-5-ethyl-4-methylthiazole-2-carboxylate. Reaction R12026.
Step 2: ADP-5-ethyl-4-methylthiazole-2-carboxylate <=> 2-(2-Carboxy-4-methylthiazol-5-yl)ethyl phosphate. Reaction R10711.
Step 3: New starting compound: Aminoimidazole ribotide <=> 4-Amino-2-methyl-5-(phosphooxymethyl)pyrimidine. Aminoimidazole ribotide + S-Adenosyl-L-methionine <=> 4-Amino-2-methyl-5-(phosphooxymethyl)pyrimidine + 5'-Deoxyadenosine + L-Methionine + Formate + CO (R03472, EC 4.1.99.17). Catalysed by phosphomethylpyrimidine synthase: thiC (RMR04_26615).
Step 4: 4-Amino-2-methyl-5-(phosphooxymethyl)pyrimidine <=> 4-Amino-5-hydroxymethyl-2-methylpyrimidine diphosphate. Reaction R04509 (thiD), as in step 3 of module M00899.
Step 5: 4-Amino-5-hydroxymethyl-2-methylpyrimidine diphosphate + 2-(2-Carboxy-4-methylthiazol-5-yl)ethyl phosphate <=> Thiamin monophosphate. Reaction R10712.
Step 6: Thiamin monophosphate <=> Thiamin diphosphate. ATP + Thiamin monophosphate <=> ADP + Thiamin diphosphate (R00617, EC 2.7.4.16). Catalysed by thiamine-monophosphate kinase: thiL (RMR04_17255).

Serine biosynthesis, glycerate-3P => serine (module M00020, partly present):
Step 1: 3-Phospho-D-glycerate <=> 3-Phosphonooxypyruvate. 3-Phospho-D-glycerate + NAD+ <=> 3-Phosphonooxypyruvate + NADH + H+ (R01513, EC 1.1.1.95). Catalysed by D-3-phosphoglycerate dehydrogenase / 2-oxoglutarate reductase: serA (RMR04_02905), serA (RMR04_03530).
Step 2: 3-Phosphonooxypyruvate <=> O-Phospho-L-serine. Reaction R04173.
Step 3: O-Phospho-L-serine <=> L-Serine. O-Phospho-L-serine + H2O <=> L-Serine + Orthophosphate (R00582, EC 3.1.3.3). Catalysed by phosphoserine phosphatase: serB (RMR04_09205).

Methionine degradation (module M00035, partly present):
Step 1: L-Methionine <=> S-Adenosyl-L-methionine. Orthophosphate + Diphosphate + S-Adenosyl-L-methionine <=> ATP + L-Methionine + H2O (R00177, EC 2.5.1.6). Catalysed by S-adenosylmethionine synthetase: metK (RMR04_30585).
Step 2: S-Adenosyl-L-methionine <=> S-Adenosyl-L-homocysteine. Reaction R04858.
Step 3: S-Adenosyl-L-homocysteine <=> L-Homocysteine. S-Adenosyl-L-homocysteine + H2O <=> Adenosine + L-Homocysteine (R00192, EC 3.13.2.1). Catalysed by adenosylhomocysteinase: ahcY (RMR04_30305).
Step 4: L-Serine + L-Homocysteine <=> L-Cystathionine. Reaction R01290.

CDP-Abe biosynthesis, Glc-1P => CDP-Abe (module M01030, partly present):
Step 1: D-Glucose 1-phosphate <=> CDP-glucose. CTP + D-Glucose 1-phosphate <=> Diphosphate + CDP-glucose (R00956, EC 2.7.7.33). Catalysed by glucose-1-phosphate cytidylyltransferase: rfbF (RMR04_27205).
Step 2: CDP-glucose <=> CDP-4-dehydro-6-deoxy-D-glucose. CDP-glucose <=> CDP-4-dehydro-6-deoxy-D-glucose + H2O (R02426, EC 4.2.1.45). Catalysed by CDP-glucose 4,6-dehydratase: rfbG (RMR04_27200).
Step 3: CDP-4-dehydro-6-deoxy-D-glucose <=> CDP-4-dehydro-3,6-dideoxy-D-glucose. Reaction R03391 or R03392.
Step 4: CDP-4-dehydro-3,6-dideoxy-D-glucose <=> CDP-abequose. Reaction R08711.

Further reactions:
  Acetyl-CoA <=> Malonyl-CoA. ATP + Acetyl-CoA + HCO3- <=> ADP + Orthophosphate + Malonyl-CoA (R00742, EC 6.4.1.2). Catalysed by acetyl-CoA carboxylase, biotin carboxylase subunit: accC (RMR04_14890), accC (RMR04_15320); acetyl-CoA carboxylase carboxyl transferase subunit beta: accD (RMR04_29410); acetyl-CoA carboxylase biotin carboxyl carrier protein: accB (RMR04_14885), accB (RMR04_15325).
  Propanoyl-CoA <=> L-erythro-3-Methylmalyl-CoA. Propanoyl-CoA + Glyoxylate <=> L-erythro-3-Methylmalyl-CoA (R00934, EC 4.1.3.24). Catalysed by malyl-CoA/(S)-citramalyl-CoA lyase: RMR04_14015.
  (3S)-Citramalyl-CoA <=> Acetyl-CoA + Pyruvate (R00237, EC 4.1.3.25). Catalysed by malyl-CoA/(S)-citramalyl-CoA lyase: RMR04_14015.
  Malonyl-CoA + Acyl-carrier protein <=> Malonyl-[acyl-carrier protein]. Malonyl-CoA + Acyl-carrier protein <=> CoA + Malonyl-[acyl-carrier protein] (R01626, EC 2.3.1.39). Catalysed by [acyl-carrier-protein] S-malonyltransferase: fabD (RMR04_13620).
  3-Oxo-OPC8-CoA <=> OPC6-CoA. OPC6-CoA + Acetyl-CoA <=> CoA + 3-Oxo-OPC8-CoA (R07891, EC 2.3.1.16). Catalysed by acetyl-CoA acyltransferase: RMR04_05120.
  3-Oxo-OPC6-CoA <=> OPC4-CoA. OPC4-CoA + Acetyl-CoA <=> CoA + 3-Oxo-OPC6-CoA (R07895, EC 2.3.1.16). Catalysed by acetyl-CoA acyltransferase: RMR04_05120.
  3-Oxo-OPC4-CoA <=> (+)-7-Isojasmonic acid CoA. (+)-7-Isojasmonic acid CoA + Acetyl-CoA <=> CoA + 3-Oxo-OPC4-CoA (R07899, EC 2.3.1.16). Catalysed by acetyl-CoA acyltransferase: RMR04_05120.
  Acetoacetyl-CoA <=> (R)-3-Hydroxybutanoyl-CoA. (R)-3-Hydroxybutanoyl-CoA + NADP+ <=> Acetoacetyl-CoA + NADPH + H+ (R01977, EC 1.1.1.36). Catalysed by acetoacetyl-CoA reductase: phbB (RMR04_03410).
  Crotonoyl-CoA <=> (2S)-Ethylmalonyl-CoA. (2S)-Ethylmalonyl-CoA + NADP+ <=> Crotonoyl-CoA + CO2 + NADPH + H+ (R09291, EC 1.3.1.85). Catalysed by crotonyl-CoA carboxylase/reductase: ccrA (RMR04_17830).
  (2S)-Ethylmalonyl-CoA <=> (2R)-Ethylmalonyl-CoA (R09979, EC 5.1.99.1). Catalysed by methylmalonyl-CoA/ethylmalonyl-CoA epimerase: mce.
  2-Oxoglutarate <=> L-Glutamate. L-Glutamate + NADP+ + H2O <=> 2-Oxoglutarate + Ammonia + NADPH + H+ (R00248, EC 1.4.1.13). Catalysed by glutamate synthase (NADPH) large chain: gltB (RMR04_03265).
  7,8-Dihydroneopterin <=> 6-(Hydroxymethyl)-7,8-dihydropterin. 7,8-Dihydroneopterin <=> Glycolaldehyde + 6-(Hydroxymethyl)-7,8-dihydropterin (R03504, EC 4.1.2.25). Catalysed by 7,8-dihydroneopterin aldolase/epimerase/oxygenase: folB (RMR04_06555).
  6-(Hydroxymethyl)-7,8-dihydropterin <=> 6-Hydroxymethyl-7,8-dihydropterin diphosphate. ATP + 6-(Hydroxymethyl)-7,8-dihydropterin <=> AMP + 6-Hydroxymethyl-7,8-dihydropterin diphosphate (R03503, EC 2.7.6.3). Catalysed by 2-amino-4-hydroxy-6-hydroxymethyldihydropteridine diphosphokinase: folK (RMR04_06550).
  6-(Hydroxymethyl)-7,8-dihydropterin <=> Dihydropteroate. 6-(Hydroxymethyl)-7,8-dihydropterin + 4-Aminobenzoate <=> Dihydropteroate + H2O (R03066, EC 2.5.1.15). Catalysed by dihydropteroate synthase: folP (RMR04_06560).
  6-Hydroxymethyl-7,8-dihydropterin diphosphate <=> Dihydropteroate. 6-Hydroxymethyl-7,8-dihydropterin diphosphate + 4-Aminobenzoate <=> Diphosphate + Dihydropteroate (R03067, EC 2.5.1.15). Catalysed by dihydropteroate synthase: folP.
  5'-Methylthioadenosine <=> S-Methyl-5-thio-D-ribose 1-phosphate. 5'-Methylthioadenosine + Orthophosphate <=> Adenine + S-Methyl-5-thio-D-ribose 1-phosphate (R01402, EC 2.4.2.28). Catalysed by purine-nucleoside/S-methyl-5'-thioadenosine phosphorylase / adenosine deaminase: pgeF.
  S-Methyl-5-thio-D-ribose 1-phosphate <=> S-Methyl-5-thio-D-ribulose 1-phosphate (R04420, EC 5.3.1.23). Catalysed by methylthioribose-1-phosphate isomerase: mtnA (RMR04_07280).
  Cobalt-factor III <=> Cobalt-precorrin 4. S-Adenosyl-L-methionine + Cobalt-factor III + Reduced acceptor <=> S-Adenosyl-L-homocysteine + Cobalt-precorrin 4 + Acceptor (R11580, EC 2.1.1.272). Catalysed by precorrin-3B C17-methyltransferase / cobalt-factor III methyltransferase: cobJ (RMR04_25635).
  Cobalt-precorrin 4 <=> Cobalt-precorrin 5A. Cobalt-precorrin 4 + S-Adenosyl-L-methionine <=> Cobalt-precorrin 5A + S-Adenosyl-L-homocysteine (R05810, EC 2.1.1.271). Catalysed by precorrin-4/cobalt-precorrin-4 C11-methyltransferase: cobM (RMR04_25655).
  Cobalt-dihydro-precorrin 6 <=> Cobalt-precorrin 7. Cobalt-dihydro-precorrin 6 + S-Adenosyl-L-methionine <=> Cobalt-precorrin 7 + S-Adenosyl-L-homocysteine + CO2 (R07774, EC 2.1.1.196). Catalysed by precorrin-6B C5,15-methyltransferase / cobalt-precorrin-6B C5,C15-methyltransferase: cbiE (RMR04_25645).
  Cobalt-precorrin 7 <=> Cobalt-precorrin 8. Cobalt-precorrin 7 + S-Adenosyl-L-methionine <=> Cobalt-precorrin 8 + S-Adenosyl-L-homocysteine (R07775, EC 2.1.1.289). Catalysed by precorrin-6B C5,15-methyltransferase / cobalt-precorrin-6B C5,C15-methyltransferase: cbiE.
  Phosphoenolpyruvate <=> Pyruvate. ATP + Pyruvate <=> ADP + Phosphoenolpyruvate (R00200, EC 2.7.1.40). Catalysed by pyruvate kinase: pyk (RMR04_02970).
  (5S,6S)-6-Amino-5-hydroxycyclohexa-1,3-diene-1-carboxylate <=> (1R,6S)-6-Amino-5-oxocyclohex-2-ene-1-carboxylate (R09707, EC 5.3.3.17). Catalysed by trans-2,3-dihydro-3-hydroxyanthranilate isomerase: RMR04_09340.
  Precorrin 3B <=> Precorrin 4. S-Adenosyl-L-methionine + Precorrin 3B <=> S-Adenosyl-L-homocysteine + Precorrin 4 (R05180, EC 2.1.1.131). Catalysed by precorrin-3B C17-methyltransferase / cobalt-factor III methyltransferase: cobJ.
  Precorrin 4 <=> Precorrin 5. S-Adenosyl-L-methionine + Precorrin 4 <=> S-Adenosyl-L-homocysteine + Precorrin 5 (R05181, EC 2.1.1.133). Catalysed by precorrin-4/cobalt-precorrin-4 C11-methyltransferase: cobM.
  Precorrin 5 <=> Precorrin 6X. Precorrin 6X + Acetate + S-Adenosyl-L-homocysteine <=> Precorrin 5 + S-Adenosyl-L-methionine + H2O (R05219, EC 2.1.1.152). Catalysed by precorrin-6A synthase: cobF (RMR04_13020).
  Precorrin 6Y <=> Precorrin 8X. 2 S-Adenosyl-L-methionine + Precorrin 6Y <=> 2 S-Adenosyl-L-homocysteine + Precorrin 8X + CO2 (R05149, EC 2.1.1.132). Catalysed by precorrin-6B C5,15-methyltransferase / cobalt-precorrin-6B C5,C15-methyltransferase: cbiE.
  Hydrogenobyrinate a,c diamide <=> Cob(II)yrinate a,c diamide. Hydrogenobyrinate a,c diamide + Cobalt ion + ATP + H2O <=> Cob(II)yrinate a,c diamide + Orthophosphate + ADP + H+ (R05227, EC 6.6.1.2). Catalysed by cobaltochelatase CobS: cobS (RMR04_01950); cobaltochelatase CobT: cobT (RMR04_01965).
  2-Phosphoglycolate <=> Glycolate. 2-Phosphoglycolate + H2O <=> Glycolate + Orthophosphate (R01334, EC 3.1.3.18). Catalysed by phosphoglycolate phosphatase: RMR04_10650.
  Glycolate + Oxygen <=> Glyoxylate + Hydrogen peroxide (R00475, EC 1.1.3.15). Catalysed by glycolate dehydrogenase iron-sulfur subunit: glcF (RMR04_22050).
  Glyoxylate + L-Glutamate <=> 2-Oxoglutarate + Glycine. Glycine + 2-Oxoglutarate <=> Glyoxylate + L-Glutamate (R00372, EC 2.6.1.44). Catalysed by alanine-glyoxylate transaminase / serine-glyoxylate transaminase / serine-pyruvate transaminase: RMR04_11830, RMR04_17950.
  Glyoxylate <=> Glycine. L-Alanine + Glyoxylate <=> Pyruvate + Glycine (R00369, EC 2.6.1.44). Catalysed by alanine-glyoxylate transaminase / serine-glyoxylate transaminase / serine-pyruvate transaminase: RMR04_11830, RMR04_17950.
  GTP <=> 2,5-Diamino-6-(5-phospho-D-ribosylamino)pyrimidin-4(3H)-one. GTP + 4 H2O <=> Formate + 2,5-Diamino-6-(5-phospho-D-ribosylamino)pyrimidin-4(3H)-one + 2 Orthophosphate (R00425, EC 3.5.4.25). Catalysed by GTP cyclohydrolase II: ribA (RMR04_07095); 3,4-dihydroxy 2-butanone 4-phosphate synthase / GTP cyclohydrolase II: ribB (RMR04_06585).
  2,5-Diamino-6-(5-phospho-D-ribosylamino)pyrimidin-4(3H)-one <=> 5-Amino-6-(5'-phosphoribosylamino)uracil. 2,5-Diamino-6-(5-phospho-D-ribosylamino)pyrimidin-4(3H)-one + H2O <=> 5-Amino-6-(5'-phosphoribosylamino)uracil + Ammonia (R03459, EC 3.5.4.26). Catalysed by diaminohydroxyphosphoribosylaminopyrimidine deaminase / 5-amino-6-(5-phosphoribosylamino)uracil reductase: ribD (RMR04_17275).
  5-Amino-6-(5'-phosphoribosylamino)uracil <=> 5-Amino-6-(5'-phospho-D-ribitylamino)uracil. 5-Amino-6-(5'-phospho-D-ribitylamino)uracil + NADP+ <=> 5-Amino-6-(5'-phosphoribosylamino)uracil + NADPH + H+ (R03458, EC 1.1.1.193). Catalysed by diaminohydroxyphosphoribosylaminopyrimidine deaminase / 5-amino-6-(5-phosphoribosylamino)uracil reductase: ribD.
  D-Ribulose 5-phosphate <=> L-3,4-Dihydroxybutan-2-one 4-phosphate. D-Ribulose 5-phosphate <=> L-3,4-Dihydroxybutan-2-one 4-phosphate + Formate (R07281, EC 4.1.99.12). Catalysed by 3,4-dihydroxy 2-butanone 4-phosphate synthase / GTP cyclohydrolase II: ribB.
  5-Amino-6-(1-D-ribitylamino)uracil + L-3,4-Dihydroxybutan-2-one 4-phosphate <=> 6,7-Dimethyl-8-(D-ribityl)lumazine. 5-Amino-6-(1-D-ribitylamino)uracil + L-3,4-Dihydroxybutan-2-one 4-phosphate <=> 6,7-Dimethyl-8-(D-ribityl)lumazine + 2 H2O + Orthophosphate (R04457, EC 2.5.1.78). Catalysed by 6,7-dimethyl-8-ribityllumazine synthase: ribH (RMR04_17265).
  Demethylmenaquinol <=> Menaquinol. Demethylmenaquinol + S-Adenosyl-L-methionine <=> Menaquinol + S-Adenosyl-L-homocysteine (R09736, EC 2.1.1.163). Catalysed by demethylmenaquinone methyltransferase / 2-methoxy-6-polyprenyl-1,4-benzoquinol methylase: ubiE.
  L-Cystathionine <=> L-Homocysteine. L-Cystathionine + H2O <=> L-Homocysteine + Ammonia + Pyruvate (R01286, EC 4.4.1.13). Catalysed by cysteine-S-conjugate beta-lyase: metC (RMR04_06750), metC (RMR04_15655).
  L-Homocysteine <=> L-Methionine. 5-Methyltetrahydrofolate + L-Homocysteine <=> Tetrahydrofolate + L-Methionine (R00946, EC 2.1.1.13). Catalysed by 5-methyltetrahydrofolate--homocysteine methyltransferase: metH (RMR04_08745).
  L-Homocysteine <=> L-Methionine. 5-Methyltetrahydropteroyltri-L-glutamate + L-Homocysteine <=> Tetrahydropteroyltri-L-glutamate + L-Methionine (R04405, EC 2.1.1.14). Catalysed by 5-methyltetrahydropteroyltriglutamate--homocysteine methyltransferase: metE (RMR04_13025).
  Phenylacetic acid <=> Phenylacetyl-CoA. ATP + Phenylacetic acid + CoA <=> AMP + Diphosphate + Phenylacetyl-CoA (R02539, EC 6.2.1.30). Catalysed by phenylacetate-CoA ligase: paaK (RMR04_04570).
  Phenylacetyl-CoA <=> 2-(1,2-Epoxy-1,2-dihydrophenyl)acetyl-CoA. Phenylacetyl-CoA + Oxygen + NADPH + H+ <=> 2-(1,2-Epoxy-1,2-dihydrophenyl)acetyl-CoA + H2O + NADP+ (R09838, EC 1.14.13.149). Catalysed by ring-1,2-phenylacetyl-CoA epoxidase subunit PaaA: paaA (RMR04_04545); ring-1,2-phenylacetyl-CoA epoxidase subunit PaaB: paaB (RMR04_04550); ring-1,2-phenylacetyl-CoA epoxidase subunit PaaC: paaC (RMR04_04555); ring-1,2-phenylacetyl-CoA epoxidase subunit PaaD: paaD (RMR04_04560); ring-1,2-phenylacetyl-CoA epoxidase subunit PaaE: paaE (RMR04_04565).
  2-Oxepin-2(3H)-ylideneacetyl-CoA <=> 3-Oxo-5,6-dehydrosuberyl-CoA semialdehyde. 2-Oxepin-2(3H)-ylideneacetyl-CoA + H2O <=> 3-Oxo-5,6-dehydrosuberyl-CoA semialdehyde (R09836, EC 3.3.2.12). Catalysed by oxepin-CoA hydrolase / 3-oxo-5,6-dehydrosuberyl-CoA semialdehyde dehydrogenase: paaZ (RMR04_04585).
  3-Oxo-5,6-dehydrosuberyl-CoA semialdehyde <=> 3-Oxo-5,6-dehydrosuberyl-CoA. 3-Oxo-5,6-dehydrosuberyl-CoA semialdehyde + NADP+ + H2O <=> 3-Oxo-5,6-dehydrosuberyl-CoA + NADPH + H+ (R09820, EC 1.2.1.91). Catalysed by oxepin-CoA hydrolase / 3-oxo-5,6-dehydrosuberyl-CoA semialdehyde dehydrogenase: paaZ.
  3-Oxoadipyl-CoA <=> Succinyl-CoA. Succinyl-CoA + Acetyl-CoA <=> CoA + 3-Oxoadipyl-CoA (R00829, EC 2.3.1.16). Catalysed by acetyl-CoA acyltransferase: RMR04_05120.
  Coproporphyrin III <=> Fe-coproporphyrin III. Fe-coproporphyrin III + 2 H+ <=> Coproporphyrin III + Fe2+ (R11329, EC 4.99.1.9). Catalysed by protoporphyrin/coproporphyrin ferrochelatase: hemH.
  3-Hydroxyanthranilate <=> 2-Amino-3-carboxymuconate semialdehyde. 3-Hydroxyanthranilate + Oxygen <=> 2-Amino-3-carboxymuconate semialdehyde (R02665, EC 1.13.11.6). Catalysed by 3-hydroxyanthranilate 3,4-dioxygenase: RMR04_10870.
  Quinolinate <=> Nicotinate D-ribonucleotide. Nicotinate D-ribonucleotide + Diphosphate + CO2 <=> Quinolinate + 5-Phospho-alpha-D-ribose 1-diphosphate (R03348, EC 2.4.2.19). Catalysed by nicotinate-nucleotide pyrophosphorylase (carboxylating): nadC (RMR04_20545).
  Glycine <=> Iminoglycine. Glycine + Oxygen <=> Iminoglycine + Hydrogen peroxide (R07463, EC 1.4.3.19). Catalysed by glycine oxidase: thiO (RMR04_10605).
  (Z)-But-2-ene-1,2,3-tricarboxylate <=> (2S,3R)-3-Hydroxybutane-1,2,3-tricarboxylate. (2S,3R)-3-Hydroxybutane-1,2,3-tricarboxylate <=> (Z)-But-2-ene-1,2,3-tricarboxylate + H2O (R04425, EC 4.2.1.99). Catalysed by aconitate hydratase A / 2-methylisocitrate dehydratase: acnA.
  4-Methyl-2-oxopentanoate + Thiamin diphosphate <=> 3-Methyl-1-hydroxybutyl-ThPP + CO2 (R07601, EC 1.2.4.4). Catalysed by 2-oxoisovalerate dehydrogenase E1 component subunit alpha: RMR04_01555.
  3-Methyl-1-hydroxybutyl-ThPP + Enzyme N6-(lipoyl)lysine <=> [Dihydrolipoyllysine-residue (2-methylpropanoyl)transferase] S-(3-methylbutanoyl)dihydrolipoyllysine + Thiamin diphosphate (R07602, EC 1.2.4.4). Catalysed by 2-oxoisovalerate dehydrogenase E1 component subunit alpha: RMR04_01555.
  [Dihydrolipoyllysine-residue (2-methylpropanoyl)transferase] S-(3-methylbutanoyl)dihydrolipoyllysine <=> 3-Methylbutanoyl-CoA + Enzyme N6-(dihydrolipoyl)lysine. 3-Methylbutanoyl-CoA + Enzyme N6-(dihydrolipoyl)lysine <=> CoA + [Dihydrolipoyllysine-residue (2-methylpropanoyl)transferase] S-(3-methylbutanoyl)dihydrolipoyllysine (R04097, EC 2.3.1.168). Catalysed by 2-oxoisovalerate dehydrogenase E2 component (dihydrolipoyl transacylase): RMR04_01545.
  3-Methylbutanoyl-CoA <=> 3-Methylcrotonyl-CoA. 3-Methylbutanoyl-CoA + FAD <=> 3-Methylcrotonyl-CoA + FADH2 (R04095, EC 1.3.8.7). Catalysed by acyl-CoA dehydrogenase: RMR04_17885.
  Oxaloacetate <=> L-Aspartate. L-Aspartate + 2-Oxoglutarate <=> Oxaloacetate + L-Glutamate (R00355, EC 2.6.1.1). Catalysed by aspartate aminotransferase: RMR04_07930, RMR04_16630.
  Glycine <=> 5-Aminolevulinate. Succinyl-CoA + Glycine <=> 5-Aminolevulinate + CoA + CO2 (R00830, EC 2.3.1.37). Catalysed by 5-aminolevulinate synthase: hemA (RMR04_30070).
  N-Acetyl-L-citrulline <=> L-Citrulline. N-Acetyl-L-citrulline + H2O <=> Acetate + L-Citrulline (R09107, EC 3.5.1.16). Catalysed by acetylornithine deacetylase: RMR04_19235, argE.
  Indoleglycerol phosphate <=> Indole. Indoleglycerol phosphate <=> Indole + D-Glyceraldehyde 3-phosphate (R02340, EC 4.2.1.20). Catalysed by tryptophan synthase alpha chain: trpA; tryptophan synthase beta chain: trpB.
  2-Dehydro-3-deoxy-D-arabino-heptonate 7-phosphate <=> 3-Dehydroquinate. 2-Dehydro-3-deoxy-D-arabino-heptonate 7-phosphate <=> 3-Dehydroquinate + Orthophosphate (R03083, EC 4.2.3.4). Catalysed by 3-dehydroquinate synthase: aroB (RMR04_02540).
  5-O-(1-Carboxyvinyl)-3-phosphoshikimate <=> Chorismate. 5-O-(1-Carboxyvinyl)-3-phosphoshikimate <=> Chorismate + Orthophosphate (R01714, EC 4.2.3.5). Catalysed by chorismate synthase: aroC (RMR04_06580).
  Acetate <=> Acetyl-CoA. ATP + Acetate + CoA <=> AMP + Diphosphate + Acetyl-CoA (R00235, EC 6.2.1.1). Catalysed by acetyl-CoA synthetase: acs (RMR04_02420).
  Pyridoxine phosphate <=> Pyridoxal phosphate. Pyridoxine phosphate + Oxygen <=> Hydrogen peroxide + Pyridoxal phosphate (R00278, EC 1.4.3.5). Catalysed by pyridoxamine 5'-phosphate oxidase: pdxH (RMR04_06515).
